Heparan sulfate degradation in Homo sapiens
Subsystem of blankName (QuantitativeBiology/ai-hackathon-humangem), a genome-scale metabolic model of Homo sapiens. It holds 30 reactions and 13 genes.

reaction | equation | compartment | EC | gene rule | PMID
MAR07225 | H2O + heparan sulfate proteoglycan → [protein]-L-serine + heparan sulfate, free chain | lysosome | 3.2.1.166 | HPSE2 or HPSE | -
MAR07226 | H2O + heparan sulfate, free chain → H+ + heparan sulfate, degradation product 1 + sulfate | lysosome | 3.1.6.14 | GNS | -
MAR07227 | H2O + heparan sulfate, degradation product 1 → H+ + heparan sulfate, degradation product 2 + sulfate | lysosome | 3.10.1.1 | SGSH | -
MAR07228 | acetyl-CoA [cytosol] + heparan sulfate, degradation product 2 [lysosome] → CoA [cytosol] + H+ [lysosome] + heparan sulfate, degradation product 3 [lysosome] | several | 2.3.1.78 | HGSNAT | -
MAR07229 | H2O + heparan sulfate, degradation product 3 → heparan sulfate, degradation product 4 + N-acetylglucosamine | lysosome | 3.2.1.50 | NAGLU | -
MAR07230 | H2O + heparan sulfate, degradation product 4 → heparan sulfate, degradation product 5 + L-iduronic acid | lysosome | 3.2.1.76 | IDUA | -
MAR07231 | H2O + heparan sulfate, degradation product 5 → H+ + heparan sulfate, degradation product 6 + sulfate | lysosome | 3.1.6.14 | GNS | -
MAR07232 | H2O + heparan sulfate, degradation product 6 → H+ + heparan sulfate, degradation product 7 + sulfate | lysosome | 3.10.1.1 | SGSH | -
MAR07233 | acetyl-CoA [cytosol] + heparan sulfate, degradation product 7 [lysosome] → CoA [cytosol] + H+ [lysosome] + heparan sulfate, degradation product 8 [lysosome] | several | 2.3.1.78 | HGSNAT | -
MAR07234 | H2O + heparan sulfate, degradation product 8 → heparan sulfate, degradation product 9 + N-acetylglucosamine | lysosome | 3.2.1.50 | NAGLU | -
MAR07235 | H2O + heparan sulfate, degradation product 9 → glucuronate + heparan sulfate, degradation product 10 | lysosome | 3.2.1.31 | KL or GUSB | -
MAR07236 | H2O + heparan sulfate, degradation product 10 → H+ + heparan sulfate, degradation product 11 + sulfate | lysosome | - | - | -
MAR07237 | H2O + heparan sulfate, degradation product 11 → H+ + heparan sulfate, degradation product 12 + sulfate | lysosome | 3.1.6.14 | GNS | -
MAR07238 | H2O + heparan sulfate, degradation product 12 → H+ + heparan sulfate, degradation product 13 + sulfate | lysosome | 3.10.1.1 | SGSH | -
MAR07239 | acetyl-CoA [cytosol] + heparan sulfate, degradation product 13 [lysosome] → CoA [cytosol] + H+ [lysosome] + heparan sulfate, degradation product 14 [lysosome] | several | 2.3.1.78 | HGSNAT | -
MAR07240 | H2O + heparan sulfate, degradation product 14 → heparan sulfate, degradation product 15 + N-acetylglucosamine | lysosome | 3.2.1.50 | NAGLU | -
MAR07241 | H2O + heparan sulfate, degradation product 15 → H+ + heparan sulfate, degradation product 16 + sulfate | lysosome | 3.1.6.13 | IDS | -
MAR07242 | H2O + heparan sulfate, degradation product 16 → heparan sulfate, degradation product 17 + L-iduronic acid | lysosome | 3.2.1.76 | IDUA | -
MAR07243 | H2O + heparan sulfate, degradation product 17 → H+ + heparan sulfate, degradation product 18 + sulfate | lysosome | - | - | -
MAR07244 | H2O + heparan sulfate, degradation product 18 → H+ + heparan sulfate, degradation product 19 + sulfate | lysosome | 3.10.1.1 | SGSH | -
MAR07245 | acetyl-CoA [cytosol] + heparan sulfate, degradation product 19 [lysosome] → CoA [cytosol] + H+ [lysosome] + heparan sulfate, degradation product 20 [lysosome] | several | 2.3.1.78 | HGSNAT | -
MAR07246 | H2O + heparan sulfate, degradation product 20 → heparan sulfate, degradation product 21 + N-acetylglucosamine | lysosome | 3.2.1.50 | NAGLU | -
MAR07247 | H2O + heparan sulfate, degradation product 21 → H+ + heparan sulfate, degradation product 22 + sulfate | lysosome | 3.1.6.13 | IDS | -
MAR07248 | H2O + heparan sulfate, degradation product 22 → heparan sulfate, degradation product 23 + L-iduronic acid | lysosome | 3.2.1.76 | IDUA | -
MAR07249 | H2O + heparan sulfate, degradation product 23 → H+ + heparan sulfate, degradation product 24 + sulfate | lysosome | - | - | -
MAR07250 | H2O + heparan sulfate, degradation product 24 → heparan sulfate, degradation product 25 + N-acetylglucosamine | lysosome | 3.2.1.50 | NAGLU | -
MAR07251 | 3 H2O + heparan sulfate, degradation product 25 → D-xylose + 2 galactose + glucuronate | lysosome | - | - | -
MAR07571 | H2O + hyaluronate → glucuronate + hyaluronan degradation product 1 | lysosome | 3.2.1.31 | KL or GUSB | -
MAR07572 | H2O + hyaluronan degradation product 1 → hyaluronan biosynthesis, precursor 1 + N-acetylglucosamine | lysosome | 3.2.1.52 | HEXB or HEXD or HEXA | -
MAR07573 | 2 H2O + hyaluronan biosynthesis, precursor 1 → glucuronate + N-acetylglucosamine | lysosome | - | GUSB | -